One subsystem of blankName (saracardoso/Metabolic_Models), a genome-scale metabolic model of Homo sapiens: 67 reactions and 17 genes.

- AMP + butyryl-CoA + PPi <=> ATP + butyrate + CoA in the cytosol. MAR00156 (EC 6.2.1.2), encoded by ACSM3 or ACSM2B or ACSM1 or ACSM5 or ACSM2A or ACSM4.
- AMP + pentanoyl-CoA + PPi <=> ATP + CoA + valeric acid in the cytosol. MAR00165 (EC 6.2.1.2), encoded by ACSM3 or ACSM2B or ACSM1 or ACSM5 or ACSM2A or ACSM4.
- AMP + hexanoyl-CoA + PPi <=> ATP + CoA + hexanoic acid in the cytosol. MAR00168 (EC 6.2.1.2), encoded by ACSM3 or ACSM2B or ACSM1 or ACSM5 or ACSM2A or ACSM4.
- AMP + heptanoyl-CoA + PPi => ATP + CoA + heptylic acid in the cytosol. MAR00171 (EC 6.2.1.2), encoded by ACSM3 or ACSM2B or ACSM1 or ACSM5 or ACSM2A or ACSM4. Closed in the default model.
- AMP + octanoyl-CoA + PPi <=> ATP + CoA + octanoic acid in the cytosol. MAR00174 (EC 6.2.1.2), encoded by ACSM3 or ACSM2B or ACSM1 or ACSM5 or ACSM2A or ACSM4.
- AMP + nonanoyl-CoA + PPi => ATP + CoA + nonanoic acid in the cytosol. MAR00177 (EC 6.2.1.2), encoded by ACSM3 or ACSM2B or ACSM1 or ACSM5 or ACSM2A or ACSM4. Closed in the default model.
- AMP + decanoyl-CoA + PPi <=> ATP + CoA + decanoic acid in the cytosol. MAR00180 (EC 6.2.1.2), encoded by ACSM3 or ACSM2B or ACSM1 or ACSM5 or ACSM2A or ACSM4.
- AMP + PPi + undecanoyl-CoA => ATP + CoA + undecylic acid in the cytosol. MAR00184 (EC 6.2.1.2), encoded by ACSM3 or ACSM2B or ACSM1 or ACSM5 or ACSM2A or ACSM4. Closed in the default model.
- AMP + lauroyl-CoA + PPi => ATP + CoA + lauric acid in the cytosol. MAR00188 (EC 6.2.1.3), encoded by ACSL4 or ACSBG1 or ACSL3 or ACSBG2 or SLC27A2 or ACSL1 or ACSL6 or ACSL5 or MEIKIN. Closed in the default model.
- AMP + PPi + tridecanoyl-CoA <=> ATP + CoA + tridecylic acid in the cytosol. MAR00192 (EC 6.2.1.3), encoded by ACSL4 or ACSBG1 or ACSL3 or ACSBG2 or SLC27A2 or ACSL1 or ACSL6 or ACSL5 or MEIKIN.
- AMP + myristoyl-CoA + PPi <=> ATP + CoA + myristic acid in the cytosol. MAR00196 (EC 6.2.1.3), encoded by ACSL4 or ACSBG1 or ACSL3 or ACSBG2 or SLC27A2 or ACSL1 or ACSL6 or ACSL5 or MEIKIN.
- (9E)-tetradecenoic acid + ATP + CoA <=> (9E)-tetradecenoyl-CoA + AMP + PPi in the cytosol. MAR00200 (EC 6.2.1.3), encoded by ACSL4 or ACSBG1 or ACSL3 or ACSBG2 or SLC27A2 or ACSL1 or ACSL6 or ACSL5 or MEIKIN.
- (7Z)-tetradecenoic acid + ATP + CoA => (7Z)-tetradecenoyl-CoA + AMP + PPi in the cytosol. MAR00204 (EC 6.2.1.3), encoded by ACSL4 or ACSBG1 or ACSL3 or ACSBG2 or SLC27A2 or ACSL1 or ACSL6 or ACSL5 or MEIKIN. Closed in the default model.
- 5-tetradecenoyl-CoA + AMP + PPi <=> ATP + CoA + physeteric acid in the cytosol. MAR00209 (EC 6.2.1.3), encoded by ACSL4 or ACSBG1 or ACSL3 or ACSBG2 or SLC27A2 or ACSL1 or ACSL6 or ACSL5 or MEIKIN.
- AMP + pentadecanoyl-CoA + PPi <=> ATP + CoA + pentadecylic acid in the cytosol. MAR00213 (EC 6.2.1.3), encoded by ACSL4 or ACSBG1 or ACSL3 or ACSBG2 or SLC27A2 or ACSL1 or ACSL6 or ACSL5 or MEIKIN.
- AMP + palmitoyl-CoA + PPi <=> ATP + CoA + palmitate in the cytosol. MAR00217 (EC 6.2.1.3), encoded by ACSL4 or ACSBG1 or ACSL3 or ACSBG2 or SLC27A2 or ACSL1 or ACSL6 or ACSL5 or MEIKIN. PMID 8584017, 10548543, 17379924, 17681178, 10548543.
- AMP + palmitoleoyl-CoA + PPi <=> ATP + CoA + palmitolate in the cytosol. MAR00226 (EC 6.2.1.3), encoded by ACSL4 or ACSBG1 or ACSL3 or ACSBG2 or SLC27A2 or ACSL1 or ACSL6 or ACSL5 or MEIKIN. PMID 8584017, 9784915, 10479480.
- 7-hexadecenoyl-CoA + AMP + PPi => 7-palmitoleic acid + ATP + CoA in the cytosol. MAR00233 (EC 6.2.1.3), encoded by ACSL4 or ACSBG1 or ACSL3 or ACSBG2 or SLC27A2 or ACSL1 or ACSL6 or ACSL5 or MEIKIN. Closed in the default model.
- AMP + heptadecanoyl-CoA + PPi <=> ATP + CoA + margaric acid in the cytosol. MAR00237 (EC 6.2.1.3), encoded by ACSL4 or ACSBG1 or ACSL3 or ACSBG2 or SLC27A2 or ACSL1 or ACSL6 or ACSL5 or MEIKIN.
- (10Z)-heptadecenoic acid + ATP + CoA <=> (10Z)-heptadecenoyl-CoA + AMP + PPi in the cytosol. MAR00241 (EC 6.2.1.3), encoded by ACSL4 or ACSBG1 or ACSL3 or ACSBG2 or SLC27A2 or ACSL1 or ACSL6 or ACSL5 or MEIKIN.
- 9-heptadecenoyl-CoA + AMP + PPi => 9-heptadecylenic acid + ATP + CoA in the cytosol. MAR00245 (EC 6.2.1.3), encoded by ACSL4 or ACSBG1 or ACSL3 or ACSBG2 or SLC27A2 or ACSL1 or ACSL6 or ACSL5 or MEIKIN. Closed in the default model.
- AMP + PPi + stearoyl-CoA <=> ATP + CoA + stearate in the cytosol. MAR00249 (EC 6.2.1.3), encoded by ACSL4 or ACSBG1 or ACOT2 or ACSL3 or ACSBG2 or SLC27A2 or ACSL1 or ACSL6 or ACOT4 or ACSL5 or MEIKIN. PMID 8584017.
- (13Z)-octadecenoic acid + ATP + CoA => (13Z)-octadecenoyl-CoA + AMP + PPi in the cytosol. MAR00255 (EC 6.2.1.3), encoded by ACSL4 or ACSBG1 or ACSL3 or ACSBG2 or SLC27A2 or ACSL1 or ACSL6 or ACSL5 or MEIKIN. Closed in the default model.
- (13Z)-octadecenoyl-CoA + AMP + PPi => (7Z)-octadecenoic acid + ATP + CoA in the cytosol. MAR00271 (EC 6.2.1.3), encoded by ACSL4 or ACSBG1 or ACSL3 or ACSBG2 or SLC27A2 or ACSL1 or ACSL6 or ACSL5 or MEIKIN. Closed in the default model.
- AMP + cis-vaccenoyl-CoA + PPi <=> ATP + cis-vaccenic acid + CoA in the cytosol. MAR00259 (EC 6.2.1.3), encoded by ACSL4 or ACSBG1 or ACSL3 or ACSBG2 or SLC27A2 or ACSL1 or ACSL6 or ACSL5 or MEIKIN.
- ATP + CoA + oleate => AMP + oleoyl-CoA + PPi in the cytosol. MAR00263 (EC 6.2.1.3), encoded by ACSL4 or ACSBG1 or ACSL3 or ACSBG2 or SLC27A2 or ACSL1 or ACSL6 or ACSL5 or MEIKIN. PMID 8584017. Closed in the default model.
- (9E)-octadecenoyl-CoA + AMP + PPi <=> ATP + CoA + elaidate in the cytosol. MAR00267 (EC 6.2.1.3), encoded by ACSL4 or ACSBG1 or ACSL3 or ACSBG2 or SLC27A2 or ACSL1 or ACSL6 or ACSL5 or MEIKIN.
- (6Z,9Z)-octadecadienoic acid + ATP + CoA => (6Z,9Z)-octadecadienoyl-CoA + AMP + PPi in the cytosol. MAR00275 (EC 6.2.1.3), encoded by ACSL4 or ACSBG1 or ACSL3 or ACSBG2 or SLC27A2 or ACSL1 or ACSL6 or ACSL5 or MEIKIN. Closed in the default model.
- AMP + nonadecanoyl-CoA + PPi <=> ATP + CoA + nonadecylic acid in the cytosol. MAR00279 (EC 6.2.1.3), encoded by ACSL4 or ACSBG1 or ACSL3 or ACSBG2 or SLC27A2 or ACSL1 or ACSL6 or ACSL5 or MEIKIN.
- AMP + eicosanoyl-CoA + PPi => ATP + CoA + eicosanoate in the cytosol. MAR00283 (EC 6.2.1.3), encoded by ACSL4 or ACSBG1 or ACSL3 or ACSBG2 or SLC27A2 or ACSL1 or ACSL6 or ACSL5 or MEIKIN. Closed in the default model.
- (13Z)-eicosenoic acid + ATP + CoA <=> (13Z)-eicosenoyl-CoA + AMP + PPi in the cytosol. MAR00289 (EC 6.2.1.3), encoded by ACSL4 or ACSBG1 or ACSL3 or ACSBG2 or SLC27A2 or ACSL1 or ACSL6 or ACSL5 or MEIKIN.
- (11Z)-eicosenoyl-CoA + AMP + PPi <=> ATP + cis-gondoic acid + CoA in the cytosol. MAR00293 (EC 6.2.1.3), encoded by ACSL4 or ACSBG1 or ACSL3 or ACSBG2 or SLC27A2 or ACSL1 or ACSL6 or ACSL5 or MEIKIN.
- 9-eicosenoic acid + ATP + CoA <=> 9-eicosenoyl-CoA + AMP + PPi in the cytosol. MAR00297 (EC 6.2.1.3), encoded by ACSL4 or ACSBG1 or ACSL3 or ACSBG2 or SLC27A2 or ACSL1 or ACSL6 or ACSL5 or MEIKIN.
- (8Z,11Z)-eicosadienoyl-CoA + AMP + PPi => 8,11-eicosadienoic acid + ATP + CoA in the cytosol. MAR00301 (EC 6.2.1.3), encoded by ACSL4 or ACSBG1 or ACSL3 or ACSBG2 or SLC27A2 or ACSL1 or ACSL6 or ACSL5 or MEIKIN. Closed in the default model.
- (5Z,8Z,11Z)-eicosatrienoyl-CoA + AMP + PPi <=> ATP + CoA + mead acid in the cytosol. MAR00305 (EC 6.2.1.3), encoded by ACSL4 or ACSBG1 or ACSL3 or ACSBG2 or SLC27A2 or ACSL1 or ACSL6 or ACSL5 or MEIKIN.
- AMP + heneicosanoyl-CoA + PPi <=> ATP + CoA + henicosanoic acid in the cytosol. MAR00309 (EC 6.2.1.3), encoded by ACSL4 or ACSBG1 or ACSL3 or ACSBG2 or SLC27A2 or ACSL1 or ACSL6 or ACSL5 or MEIKIN.
- AMP + docosanoyl-CoA + PPi <=> ATP + behenic acid + CoA in the cytosol. MAR00313 (EC 6.2.1.3), encoded by ACSL4 or ACSBG1 or ACSL3 or ACSBG2 or SLC27A2 or ACSL1 or ACSL6 or ACSL5 or MEIKIN.
- (13Z)-docosenoyl-CoA + AMP + PPi <=> ATP + cis-erucic acid + CoA in the cytosol. MAR00319 (EC 6.2.1.3), encoded by ACSL4 or ACSBG1 or ACSL3 or ACSBG2 or SLC27A2 or ACSL1 or ACSL6 or ACSL5 or MEIKIN.
- (11Z)-docosenoyl-CoA + AMP + PPi <=> ATP + cis-cetoleic acid + CoA in the cytosol. MAR00323 (EC 6.2.1.3), encoded by ACSL4 or ACSBG1 or ACSL3 or ACSBG2 or SLC27A2 or ACSL1 or ACSL6 or ACSL5 or MEIKIN.
- AMP + PPi + tricosanoyl-CoA <=> ATP + CoA + tricosanoic acid in the cytosol. MAR00327 (EC 6.2.1.3), encoded by ACSL4 or ACSBG1 or ACSL3 or ACSBG2 or SLC27A2 or ACSL1 or ACSL6 or ACSL5 or MEIKIN.
- AMP + PPi + tetracosanoyl-CoA => ATP + CoA + lignocerate in the cytosol. MAR00331 (EC 6.2.1.3), encoded by ACSL4 or ACSBG1 or ACSL3 or ACSBG2 or SLC27A2 or ACSL1 or ACSL6 or ACSL5 or MEIKIN. Closed in the default model.
- (15Z)-tetracosenoyl-CoA + AMP + PPi <=> ATP + CoA + nervonic acid in the cytosol. MAR00337 (EC 6.2.1.3), encoded by ACSL4 or ACSBG1 or ACSL3 or ACSBG2 or SLC27A2 or ACSL1 or ACSL6 or ACSL5 or MEIKIN.
- AMP + hexacosanoyl-CoA + PPi <=> ATP + cerotic acid + CoA in the cytosol. MAR00341 (EC 6.2.1.3), encoded by ACSL4 or ACSBG1 or ACSL3 or ACSBG2 or SLC27A2 or ACSL1 or ACSL6 or ACSL5 or MEIKIN.
- AMP + hexacosenoyl-CoA + PPi <=> ATP + CoA + ximenic acid in the cytosol. MAR00345 (EC 6.2.1.3), encoded by ACSL4 or ACSBG1 or ACSL3 or ACSBG2 or SLC27A2 or ACSL1 or ACSL6 or ACSL5 or MEIKIN.
- AMP + linolenoyl-CoA + PPi <=> ATP + CoA + linolenate in the cytosol. MAR00349 (EC 6.2.1.3), encoded by ACSL4 or ACSBG1 or ACSL3 or ACSBG2 or SLC27A2 or ACSL1 or ACSL6 or ACSL5 or MEIKIN.
- (6Z,9Z,12Z,15Z)-octadecatetraenoyl-CoA + AMP + PPi => ATP + CoA + stearidonic acid in the cytosol. MAR00353 (EC 6.2.1.3), encoded by ACSL4 or ACSBG1 or ACSL3 or ACSBG2 or SLC27A2 or ACSL1 or ACSL6 or ACSL5 or MEIKIN. Closed in the default model.
- (8Z,11Z,14Z,17Z)-eicosatetraenoyl-CoA + AMP + PPi <=> ATP + CoA + omega-3-arachidonic acid in the cytosol. MAR00357 (EC 6.2.1.3), encoded by ACSL4 or ACSBG1 or ACSL3 or ACSBG2 or SLC27A2 or ACSL1 or ACSL6 or ACSL5 or MEIKIN.
- (5Z,8Z,11Z,14Z,17Z)-eicosapentaenoyl-CoA + AMP + PPi => ATP + CoA + EPA in the cytosol. MAR00361 (EC 6.2.1.3), encoded by ACSL4 or ACSBG1 or ACSL3 or ACSBG2 or SLC27A2 or ACSL1 or ACSL6 or ACSL5 or MEIKIN. PMID 10479480, 9784915, 10479480, 9784915. Closed in the default model.
- (7Z,10Z,13Z,16Z,19Z)-docosapentaenoyl-CoA + AMP + PPi <=> ATP + CoA + DPA in the cytosol. MAR00365 (EC 6.2.1.3), encoded by ACSL4 or ACSBG1 or ACSL3 or ACSBG2 or SLC27A2 or ACSL1 or ACSL6 or ACSL5 or MEIKIN.
- (9Z,12Z,15Z,18Z,21Z)-TPA + ATP + CoA => (9Z,12Z,15Z,18Z,21Z)-tetracosapentaenoyl-CoA + AMP + PPi in the cytosol. MAR00369 (EC 6.2.1.3), encoded by ACSL4 or ACSBG1 or ACSL3 or ACSBG2 or SLC27A2 or ACSL1 or ACSL6 or ACSL5 or MEIKIN. Closed in the default model.
- (6Z,9Z,12Z,15Z,18Z,21Z)-THA + ATP + CoA <=> (6Z,9Z,12Z,15Z,18Z,21Z)-tetracosahexaenoyl-CoA + AMP + PPi in the cytosol. MAR00373 (EC 6.2.1.3), encoded by ACSL4 or ACSBG1 or ACSL3 or ACSBG2 or SLC27A2 or ACSL1 or ACSL6 or ACSL5 or MEIKIN. PMID 9784915, 9784915.
- (4Z,7Z,10Z,13Z,16Z,19Z)-docosahexaenoyl-CoA + AMP + PPi <=> ATP + CoA + DHA in the cytosol. MAR00377 (EC 6.2.1.3), encoded by ACSL4 or ACSBG1 or ACSL3 or ACSBG2 or SLC27A2 or ACSL1 or ACSL6 or ACSL5 or MEIKIN.
- (11Z,14Z,17Z)-eicosatrienoic acid + ATP + CoA <=> (11Z,14Z,17Z)-eicosatrienoyl-CoA + AMP + PPi in the cytosol. MAR00381 (EC 6.2.1.3), encoded by ACSL4 or ACSBG1 or ACSL3 or ACSBG2 or SLC27A2 or ACSL1 or ACSL6 or ACSL5 or MEIKIN.
- 13,16,19-docosatrienoic acid + ATP + CoA <=> 13,16,19-docosatrienoyl-CoA + AMP + PPi in the cytosol. MAR00385 (EC 6.2.1.3), encoded by ACSL4 or ACSBG1 or ACSL3 or ACSBG2 or SLC27A2 or ACSL1 or ACSL6 or ACSL5 or MEIKIN.
- 10,13,16,19-docosatetraenoic acid + ATP + CoA <=> 10,13,16,19-docosatetraenoyl-CoA + AMP + PPi in the cytosol. MAR00389 (EC 6.2.1.3), encoded by ACSL4 or ACSBG1 or ACSL3 or ACSBG2 or SLC27A2 or ACSL1 or ACSL6 or ACSL5 or MEIKIN.
- 12,15,18,21-tetracosatetraenoic acid + ATP + CoA <=> 12,15,18,21-tetracosatetraenoyl-CoA + AMP + PPi in the cytosol. MAR00393 (EC 6.2.1.3), encoded by ACSL4 or ACSBG1 or ACSL3 or ACSBG2 or SLC27A2 or ACSL1 or ACSL6 or ACSL5 or MEIKIN.
- AMP + linoleoyl-CoA + PPi <=> ATP + CoA + linoleate in the cytosol. MAR00397 (EC 6.2.1.3), encoded by ACSL4 or ACSBG1 or ACSL3 or ACSBG2 or SLC27A2 or ACSL1 or ACSL6 or ACSL5 or MEIKIN. PMID 8584017.
- AMP + gamma-linolenoyl-CoA + PPi <=> ATP + CoA + gamma-linolenate in the cytosol. MAR00401 (EC 6.2.1.3), encoded by ACSL4 or ACSBG1 or ACSL3 or ACSBG2 or SLC27A2 or ACSL1 or ACSL6 or ACSL5 or MEIKIN. PMID 8584017.
- AMP + dihomo-gamma-linolenoyl-CoA + PPi <=> ATP + CoA + dihomo-gamma-linolenate in the cytosol. MAR00405 (EC 6.2.1.3), encoded by ACSL4 or ACSBG1 or ACSL3 or ACSBG2 or SLC27A2 or ACSL1 or ACSL6 or ACSL5 or MEIKIN.
- AMP + arachidonyl-CoA + PPi => arachidonate + ATP + CoA in the cytosol. MAR00409 (EC 6.2.1.3), encoded by ACSL4 or ACSBG1 or ACSL3 or ACSBG2 or SLC27A2 or ACSL1 or ACSL6 or ACSL5 or MEIKIN. PMID 8584017, 12525535, 11889465. Closed in the default model.
- (7Z,10Z,13Z,16Z)-docosatetraenoyl-CoA + AMP + PPi <=> adrenic acid + ATP + CoA in the cytosol. MAR00413 (EC 6.2.1.3), encoded by ACSL4 or ACSBG1 or ACSL3 or ACSBG2 or SLC27A2 or ACSL1 or ACSL6 or ACSL5 or MEIKIN.
- (9Z,12Z,15Z,18Z)-TTA + ATP + CoA => (9Z,12Z,15Z,18Z)-tetracosatetraenoyl-CoA + AMP + PPi in the cytosol. MAR00417 (EC 6.2.1.3), encoded by ACSL4 or ACSBG1 or ACSL3 or ACSBG2 or SLC27A2 or ACSL1 or ACSL6 or ACSL5 or MEIKIN. Closed in the default model.
- (6Z,9Z,12Z,15Z,18Z)-TPA + ATP + CoA <=> (6Z,9Z,12Z,15Z,18Z)-tetracosapentaenoyl-CoA + AMP + PPi in the cytosol. MAR00421 (EC 6.2.1.3), encoded by ACSL4 or ACSBG1 or ACSL3 or ACSBG2 or SLC27A2 or ACSL1 or ACSL6 or ACSL5 or MEIKIN. PMID 10479480, 9784915, 10479480, 9784915.
- (4Z,7Z,10Z,13Z,16Z)-DPA + ATP + CoA => (4Z,7Z,10Z,13Z,16Z)-docosapentaenoyl-CoA + AMP + PPi in the cytosol. MAR00425 (EC 6.2.1.3), encoded by ACSL4 or ACSBG1 or ACSL3 or ACSBG2 or SLC27A2 or ACSL1 or ACSL6 or ACSL5 or MEIKIN. Closed in the default model.
- (11Z,14Z)-eicosadienoic acid + ATP + CoA <=> (11Z,14Z)-eicosadienoyl-CoA + AMP + PPi in the cytosol. MAR00429 (EC 6.2.1.3), encoded by ACSL4 or ACSBG1 or ACSL3 or ACSBG2 or SLC27A2 or ACSL1 or ACSL6 or ACSL5 or MEIKIN.
- (13Z,16Z)-docosadienoic acid + ATP + CoA <=> (13Z,16Z)-docosadienoyl-CoA + AMP + PPi in the cytosol. MAR00433 (EC 6.2.1.3), encoded by ACSL4 or ACSBG1 or ACSL3 or ACSBG2 or SLC27A2 or ACSL1 or ACSL6 or ACSL5 or MEIKIN.
- 10,13,16-docosatrienoyl-CoA + AMP + PPi <=> 10,13,16-docosatriynoic acid + ATP + CoA in the cytosol. MAR00437 (EC 6.2.1.3), encoded by ACSL4 or ACSBG1 or ACSL3 or ACSBG2 or SLC27A2 or ACSL1 or ACSL6 or ACSL5 or MEIKIN.

Genes: ACSM3, ACSM2B, ACSM1, ACSM5, ACSM2A, ACSM4, ACSL4, ACSBG1, ACSL3, ACSBG2, SLC27A2, ACSL1, ACSL6, ACSL5, MEIKIN, ACOT2, ACOT4

Subsystem: Fatty acid activation (cytosolic)